KBase model GCF_001886815.1: Transport, Inner Membrane
Organism: Caldithrix abyssi DSM 13497
24 reactions and 19 genes.
The model file names no subsystems; reactions are grouped by the subsystem or pathway that their identifiers have in BiGG, VMH, KEGG or MetaCyc, so a group may be only a fragment of its pathway.

- H2O [cytosol] + ATP [cytosol] + Cbl [extracellular space] -> ADP [cytosol] + Phosphate [cytosol] + H+ [cytosol] + Cbl [cytosol]. Cob(1)alamin transport via ABC system (EC 3.6.3.33), encoded by Cabys_RS05030 and Cabys_RS18800.
- Phosphoenolpyruvate [cytosol] + GLUM [extracellular space] <-> Pyruvate [cytosol] + D-Glucosamine phosphate [cytosol]. D-glucosamine transport via PEP:Pyr PTS, encoded by Cabys_RS18105.
- Phosphoenolpyruvate [cytosol] + D-Fructose [extracellular space] <-> Pyruvate [cytosol] + D-fructose-1-phosphate [cytosol]. D-fructose transport via PEP:Pyr PTS, encoded by Cabys_RS18105 and Cabys_RS02480.
- Phosphoenolpyruvate [cytosol] + D-Mannitol [extracellular space] <-> Pyruvate [cytosol] + D-mannitol-1-phosphate [cytosol]. mannitol transport via PEP:Pyr PTS, encoded by Cabys_RS18105.
- Phosphoenolpyruvate [cytosol] + Maltose [extracellular space] <-> Pyruvate [cytosol] + maltose-6-phosphate [cytosol]. maltose transport via PEP:Pyr PTS, encoded by Cabys_RS18105.
- Phosphoenolpyruvate [cytosol] + Sucrose [extracellular space] <-> Pyruvate [cytosol] + 6-Phosphosucrose [cytosol]. sucrose transport via PEP:Pyr PTS, encoded by Cabys_RS18105.
- Phosphoenolpyruvate [cytosol] + Dulcose [extracellular space] <-> Pyruvate [cytosol] + Galactitol 1-phosphate [cytosol]. Galactitol transport via PEP:Pyr PTS, encoded by Cabys_RS18105.
- Phosphoenolpyruvate [cytosol] + N-Acetyl-D-glucosamine [extracellular space] <-> Pyruvate [cytosol] + N-Acetyl-D-glucosamine 6-phosphate [cytosol]. N-Acetyl-D-glucosamine transport via PEP:Pyr PTS, encoded by Cabys_RS18105.
- Phosphoenolpyruvate [cytosol] + Ursin [extracellular space] <-> Pyruvate [cytosol] + Arbutin-6P [cytosol]. arbutin transport via PEP:Pyr PTS, encoded by Cabys_RS18105.
- Phosphoenolpyruvate [cytosol] + Sorbitol [extracellular space] <-> Pyruvate [cytosol] + Sorbitol 6-phosphate [cytosol]. D-sorbitol transport via PEP:Pyr PTS, encoded by Cabys_RS18105.
- Phosphoenolpyruvate [cytosol] + D-Mannose [extracellular space] <-> Pyruvate [cytosol] + D-mannose-6-phosphate [cytosol]. D-mannose transport via PEP:Pyr PTS, encoded by Cabys_RS18095 or (Cabys_RS00305 and Cabys_RS18090 and Cabys_RS18105).
- D-Glucose [extracellular space] + Phosphoenolpyruvate [cytosol] <-> Pyruvate [cytosol] + D-glucose-6-phosphate [cytosol]. D-glucose transport via PEP:Pyr PTS, encoded by Cabys_RS18105.
- Phosphoenolpyruvate [cytosol] + TRHL [extracellular space] <-> Pyruvate [cytosol] + Trehalose 6-phosphate [cytosol]. trehalose transport via PEP:Pyr PTS, encoded by Cabys_RS18105.
- L-Glutamate [extracellular space] + Na+ [extracellular space] <-> L-Glutamate [cytosol] + Na+ [cytosol]. Na+/glutamate symport, encoded by Cabys_RS19330.
- H2O [cytosol] + ATP [cytosol] + L-Leucine [extracellular space] -> ADP [cytosol] + Phosphate [cytosol] + H+ [cytosol] + L-Leucine [cytosol]. nonpolar-amino-acid-transporting ATPase (EC 3.6.3.22), encoded by Cabys_RS03350.
- L-Arginine [extracellular space] + Ornithine [cytosol] <-> L-Arginine [cytosol] + Ornithine [extracellular space]. arginine/ornithine antiporter, encoded by Cabys_RS07355.
- PAN [extracellular space] + Na+ [extracellular space] <-> PAN [cytosol] + Na+ [cytosol]. Pantothenate sodium symporter, encoded by Cabys_RS13695 and Cabys_RS09165.
- H2O [cytosol] + ATP [cytosol] + L-Arabinose [extracellular space] -> ADP [cytosol] + Phosphate [cytosol] + H+ [cytosol] + L-Arabinose [cytosol]. L-arabinose transport via ABC system, encoded by Cabys_RS11210.
- H2O [cytosol] + ATP [cytosol] + Amylotriose [extracellular space] -> ADP [cytosol] + Phosphate [cytosol] + H+ [cytosol] + Amylotriose [cytosol]. ATP phosphohydrolase (disaccharide-importing) (EC 3.6.3.18), encoded by Cabys_RS09600 and Cabys_RS00155 and Cabys_RS00160 and Cabys_RS10260 and Cabys_RS09605 and Cabys_RS00150.
- H2O [cytosol] + ATP [cytosol] + Maltose [extracellular space] -> ADP [cytosol] + Phosphate [cytosol] + H+ [cytosol] + Maltose [cytosol]. Maltose-ABC transport (EC 3.6.3.18, 3.6.3.19, 3.A.1.1.-), encoded by Cabys_RS11210 or (Cabys_RS09600 and Cabys_RS00155 and Cabys_RS00160 and Cabys_RS10260 and Cabys_RS09605 and Cabys_RS00150).
- H2O [cytosol] + ATP [cytosol] + Maltohexaose [extracellular space] -> ADP [cytosol] + Phosphate [cytosol] + H+ [cytosol] + Maltohexaose [cytosol]. maltohexaose transport via ABC system, encoded by (Cabys_RS00155 and Cabys_RS09605) or (Cabys_RS00160 and Cabys_RS10260) or (Cabys_RS09600 and Cabys_RS00150).
- H2O [cytosol] + ATP [cytosol] + L-Isoleucine [extracellular space] -> ADP [cytosol] + Phosphate [cytosol] + H+ [cytosol] + L-Isoleucine [cytosol]. nonpolar-amino-acid-transporting ATPase (EC 3.6.3.22), encoded by Cabys_RS03350.
- H2O [cytosol] + ATP [cytosol] + L-Valine [extracellular space] -> ADP [cytosol] + Phosphate [cytosol] + H+ [cytosol] + L-Valine [cytosol]. nonpolar-amino-acid-transporting ATPase (EC 3.6.3.22), encoded by Cabys_RS03350.
- H2O [cytosol] + ATP [cytosol] + D-Glucose [extracellular space] -> ADP [cytosol] + Phosphate [cytosol] + D-Glucose [cytosol] + H+ [cytosol]. D-Glucose-ABC transport (EC 7.5.2.-), encoded by Cabys_RS11210.